Path2Models BMID000000141845: Pentose phosphate pathway
Organism: Chloracidobacterium thermophilum (strain B)
26 reactions and 35 genes.
The model assigns no subsystems; reactions are grouped by the KEGG pathway of their KEGG reaction, so a group may be only a fragment of its pathway. Arrows are two-way because the pipeline did not curate directions.

1. D-fructose-1,6-bisphosphate D-glyceraldehyde-3-phosphate-lyase (glycerone-phosphate-forming) (MNXR2184_i), EC 4.1.2.13
   D-fructofuranose 1,6-bisphosphate(4-) ⇌ D-glyceraldehyde 3-phosphate + glycerone phosphate  (intracellular)
   Genes: Cabther_A1736 or MetaCyc_GHDQ_2335_MONOMER or MetaCyc_GHDQ_1736_MONOMER

2. 2-dehydro-3-deoxy-D-gluconate-6-phosphate D-glyceraldehyde-3-phosphate-lyase (MNXR1488_i), EC 4.1.2.-, 4.1.2.14
   pyruvate + D-glyceraldehyde 3-phosphate ⇌ 2-dehydro-3-deoxy-6-phosphonato-D-gluconate(3-)  (intracellular)
   Genes: Cabther_A0609 or MetaCyc_GHDQ_609_MONOMER

3. 6-Phospho-D-gluconate hydro-lyase(2-dehydro-3-deoxy-6-phospho-D-gluconate-forming) (MNXR1874_i), EC 4.2.1.12
   H2O + 2-dehydro-3-deoxy-6-phosphonato-D-gluconate(3-) ⇌ 6-phosphonatooxy-D-gluconate  (intracellular)

4. 6-phospho-D-gluconate:NADP+ 2-oxidoreductase (decarboxylating) (MNXR2793_i), EC 1.1.1.-, 1.1.1.44
   CO(2) + D-ribulose 5-phosphate(2-) + NADPH ⇌ 6-phosphonatooxy-D-gluconate + NADP(+)  (intracellular)
   Genes: Cabther_A1296 or MetaCyc_GHDQ_1296_MONOMER

5. 6-Phospho-D-glucono-1,5-lactone lactonohydrolase (MNXR4190_i), EC 3.1.1.31
   H2O + 6-O-phosphono-D-glucono-1,5-lactone ⇌ H(+) + 6-phosphonatooxy-D-gluconate  (intracellular)
   Genes: Cabther_A1299 or MetaCyc_GHDQ_1299_MONOMER

6. ATP:D-Gluconate 6-phosphotransferase (MNXR2794_i), EC 2.7.1.12
   H(+) + 6-phosphonatooxy-D-gluconate + ADP ⇌ ATP + D-gluconate  (intracellular)
   Genes: Cabther_A1231

7. D-Glucono-1,5-lactone lactonohydrolase (MNXR5689_i), EC 3.1.1.17
   H2O + D-glucono-1,5-lactone ⇌ H(+) + D-gluconate  (intracellular)

8. D-glucose-6-phosphate:NADP+ 1-oxidoreductase (MNXR2456_i), EC 1.1.1.49
   H(+) + 6-O-phosphono-D-glucono-1,5-lactone + NADPH ⇌ NADP(+) + beta-D-glucose 6-phosphate(2-)  (intracellular)
   Genes: Cabther_A1297 or MetaCyc_GHDQ_1297_MONOMER or MetaCyc_GHDQ_1298_MONOMER

9. alpha-D-Glucose 6-phosphate ketol-isomerase (MNXR6501_i), EC 5.1.3.15, 5.3.1.9
   alpha-D-glucose 6-phosphate(2-) ⇌ beta-D-glucose 6-phosphate(2-)  (intracellular)
   Genes: Cabther_A1295

10. beta-D-Glucose:NADP+ 1-oxoreductase (MNXR6068_i), EC 1.1.1.119, 1.1.1.47
   H(+) + D-glucono-1,5-lactone + NADPH ⇌ beta-D-glucose + NADP(+)  (intracellular)
   Genes: Cabther_B0727 or MetaCyc_GHDQ_3000_MONOMER

11. beta-D-Glucose:NAD+ 1-oxoreductase (MNXR14840_i), EC 1.1.1.118, 1.1.1.47
   H(+) + NADH(2-) + D-glucono-1,5-lactone ⇌ beta-D-glucose + NAD(+)  (intracellular)
   Genes: Cabther_B0727

12. beta-D-Glucose:oxygen 1-oxidoreductase (MNXR6933_i), EC 1.1.3.4, 1.1.3.5
   beta-D-glucose + dioxygen ⇌ hydrogen peroxide + D-glucono-1,5-lactone  (intracellular)
   Genes: Cabther_B0727

13. D-glyceraldehyde 3-phosphate:NADP+ oxidoreductase (MNXR6972_i), EC 1.2.1.9
   H2O + NADP(+) + D-glyceraldehyde 3-phosphate ⇌ 2 H(+) + 3-phospho-D-glycerate + NADPH  (intracellular)
   Genes: MetaCyc_GHDQ_2795_MONOMER

14. 2-deoxy-D-ribose-5-phosphate acetaldehyde-lyase (D-glyceraldehyde-3-phosphate-forming) (MNXR1794_i), EC 4.1.2.4
   D-glyceraldehyde 3-phosphate + acetaldehyde ⇌ 2-deoxy-D-ribofuranose 5-phosphate(2-)  (intracellular)
   Genes: Cabther_A1480 or MetaCyc_GHDQ_1480_MONOMER

15. 2-deoxy-D-ribose 1-phosphate 1,5-phosphomutase (MNXR4396_i), EC 5.4.2.7
   2-deoxy-alpha-D-ribose 1-phosphate(2-) ⇌ 2-deoxy-D-ribofuranose 5-phosphate(2-)  (intracellular)
   Genes: MetaCyc_GHDQ_1051_MONOMER

16. Sedoheptulose-7-phosphate:D-glyceraldehyde-3-phosphate glycolaldehyde transferase (MNXR56324_i), EC 2.2.1.1
   sedoheptulose 7-phosphate(2-) + D-glyceraldehyde 3-phosphate ⇌ D-xylulose 5-phosphate(2-) + D-ribose 5-phosphate  (intracellular)
   Genes: Cabther_A1294 or MetaCyc_GHDQ_1294_MONOMER

17. ATP:D-ribose-5-phosphate diphosphotransferase (MNXR55861_i), EC 2.7.6.1
   H(+) + AMP + 5-phosphoribosyl diphosphate ⇌ ATP + D-ribose 5-phosphate  (intracellular)
   Genes: Cabther_A1644 or MetaCyc_GHDQ_1644_MONOMER

18. D-ribose-5-phosphate aldose-ketose-isomerase (MNXR55894_i), EC 5.3.1.20, 5.3.1.6
   D-ribulose 5-phosphate(2-) ⇌ D-ribose 5-phosphate  (intracellular)
   Genes: Cabther_A1193 or MetaCyc_GHDQ_1193_MONOMER

19. D-Ribulose-5-phosphate 3-epimerase (MNXR4653_i), EC 5.1.3.1
   D-xylulose 5-phosphate(2-) ⇌ D-ribulose 5-phosphate(2-)  (intracellular)
   Genes: Cabther_A1419 or MetaCyc_GHDQ_1419_MONOMER

20. D-Fructose 6-phosphate:D-glyceraldehyde-3-phosphate glycolaldehyde transferase (MNXR35646_i), EC 2.2.1.1
   D-xylulose 5-phosphate(2-) + D-erythrose 4-phosphate(2-) ⇌ D-glyceraldehyde 3-phosphate + beta-D-fructofuranose 6-phosphate(2-)  (intracellular)
   Genes: Cabther_A1294 or MetaCyc_GHDQ_1294_MONOMER

21. sedoheptulose-7-phosphate:D-glyceraldehyde-3-phosphate glyceronetransferase (MNXR35645_i), EC 2.2.1.2
   D-erythrose 4-phosphate(2-) + beta-D-fructofuranose 6-phosphate(2-) ⇌ sedoheptulose 7-phosphate(2-) + D-glyceraldehyde 3-phosphate  (intracellular)
   Genes: Cabther_A1295 or MetaCyc_GHDQ_1295_MONOMER

22. ATP:D-fructose-6-phosphate 1-phosphotransferase (MNXR39694_i), EC 2.7.1.11
   H(+) + D-fructofuranose 1,6-bisphosphate(4-) + ADP ⇌ ATP + beta-D-fructofuranose 6-phosphate(2-)  (intracellular)
   Genes: Cabther_A1892 or Cabther_B0127 or Cabther_A1241 or MetaCyc_GHDQ_2400_MONOMER

23. D-Fructose-1,6-bisphosphate 1-phosphohydrolase (MNXR39683_i), EC 3.1.3.11
   H2O + D-fructofuranose 1,6-bisphosphate(4-) ⇌ beta-D-fructofuranose 6-phosphate(2-) + phosphate  (intracellular)
   Genes: Cabther_A1241 or Cabther_A1892 or Cabther_B0127 or MetaCyc_GHDQ_3058_MONOMER

24. alpha-D-Glucose 6-phosphate ketol-isomerase (MNXR35757_i), EC 5.3.1.9
   beta-D-fructofuranose 6-phosphate(2-) ⇌ alpha-D-glucose 6-phosphate(2-)  (intracellular)
   Genes: Cabther_A1295 or MetaCyc_GHDQ_1295_MONOMER

25. ADP:D-fructose-6-phosphate 1-phosphotransferase (MNXR39702_i), EC 2.7.1.146
   H(+) + AMP + D-fructofuranose 1,6-bisphosphate(4-) ⇌ ADP + beta-D-fructofuranose 6-phosphate(2-)  (intracellular)
   Genes: Cabther_A1241 or Cabther_A1892 or Cabther_B0127

26. ATP:(R)-glycerate 2-phosphotransferase (MNXR2757_i), EC 2.7.1.165, 2.7.1.31
   H(+) + 2-phospho-D-glycerate + ADP ⇌ D-glycerate + ATP  (intracellular)
   Genes: MetaCyc_GHDQ_246_MONOMER

Genes: Cabther_A1736, MetaCyc_GHDQ_2335_MONOMER, MetaCyc_GHDQ_1736_MONOMER, Cabther_A1892, Cabther_B0127, Cabther_A1241, MetaCyc_GHDQ_2400_MONOMER, MetaCyc_GHDQ_3058_MONOMER, Cabther_A1295, MetaCyc_GHDQ_1295_MONOMER, Cabther_A0609, MetaCyc_GHDQ_609_MONOMER, Cabther_A1480, MetaCyc_GHDQ_1480_MONOMER, Cabther_A1644, MetaCyc_GHDQ_1644_MONOMER, Cabther_A1294, MetaCyc_GHDQ_1294_MONOMER, Cabther_A1193, MetaCyc_GHDQ_1193_MONOMER, Cabther_A1419, MetaCyc_GHDQ_1419_MONOMER, Cabther_A1296, MetaCyc_GHDQ_1296_MONOMER, Cabther_A1299, MetaCyc_GHDQ_1299_MONOMER, Cabther_A1297, MetaCyc_GHDQ_1297_MONOMER, MetaCyc_GHDQ_1298_MONOMER, Cabther_A1231, Cabther_B0727, MetaCyc_GHDQ_3000_MONOMER, MetaCyc_GHDQ_2795_MONOMER, MetaCyc_GHDQ_246_MONOMER, MetaCyc_GHDQ_1051_MONOMER